Carbon fixation pathways in prokaryotes - Burkholderia pseudomallei TSV202
KEGG pathway but00720
Organism: Burkholderia pseudomallei TSV202 (Prokaryotes > Bacteria > Betaproteobacteria > Burkholderia)
Projected from a reference pathway through KEGG orthologs, so not all of it need apply to this organism.
Class: Metabolism > Energy metabolism

[Phosphate acetyltransferase-acetate kinase pathway, acetyl-CoA => acetate (module M00579, complete in this genome)]
1) Acetyl-CoA <=> Acetyl phosphate. Acetyl-CoA + Orthophosphate <=> CoA + Acetyl phosphate (R00230, EC 2.3.1.8). Catalysed by phosphate acetyltransferase: X994_5139.
2) Acetyl phosphate <=> Acetate. ATP + Acetate <=> ADP + Acetyl phosphate (R00315, EC 2.7.2.1). Catalysed by acetate kinase: ackA (X994_5138).

[Reductive citrate cycle (Arnon-Buchanan cycle) (module M00173, partly present)]
1) Acetyl-CoA => Pyruvate. Reaction R01196 or R10866. No gene is listed for this step.
2) Pyruvate => Phosphoenolpyruvate. ATP + Pyruvate + H2O <=> AMP + Phosphoenolpyruvate + Orthophosphate (R00199, EC 2.7.9.2). Catalysed by pyruvate, water dikinase: ppsA (X994_449).
3) Phosphoenolpyruvate => Oxaloacetate. Orthophosphate + Oxaloacetate <=> H2O + Phosphoenolpyruvate + CO2 (R00345, EC 4.1.1.31). Catalysed by phosphoenolpyruvate carboxylase: X994_1721.
4) Oxaloacetate => (S)-Malate. (S)-Malate + NAD+ <=> Oxaloacetate + NADH + H+ (R00342, EC 1.1.1.37). Catalysed by malate dehydrogenase: mdh (X994_5384).
5) (S)-Malate <=> Fumarate. (S)-Malate <=> Fumarate + H2O (R01082, EC 4.2.1.2). Catalysed by fumarate hydratase, class I: X994_4236; fumarate hydratase, class II: fumC (X994_3682).
6) Fumarate <=> Succinate. Quinone + Succinate <=> Hydroquinone + Fumarate (R02164, EC 1.3.5.1). Catalysed by succinate dehydrogenase flavoprotein subunit: sdhA (X994_5388); succinate dehydrogenase iron-sulfur subunit: X994_5389, X994_4788; succinate dehydrogenase cytochrome b subunit: sdhC (X994_5386); succinate dehydrogenase membrane anchor subunit: sdhD (X994_5387).
7) Succinate => Succinyl-CoA. ATP + Succinate + CoA <=> ADP + Orthophosphate + Succinyl-CoA (R00405, EC 6.2.1.5). Catalysed by succinyl-CoA synthetase alpha subunit: sucD (X994_1956); succinyl-CoA synthetase beta subunit: sucC (X994_1957).
8) Succinyl-CoA => 2-Oxoglutarate. Reaction R01197. No gene is listed for this step.
9) 2-Oxoglutarate => Isocitrate. Isocitrate + NADP+ <=> 2-Oxoglutarate + CO2 + NADPH + H+ (R00267, EC 1.1.1.42). Catalysed by isocitrate dehydrogenase: icd (X994_1837).
10) Isocitrate => cis-Aconitate. Isocitrate <=> cis-Aconitate + H2O (R01900, EC 4.2.1.3). Catalysed by aconitate hydratase: acnA (X994_5380).
11) cis-Aconitate => Citrate. Citrate <=> cis-Aconitate + H2O (R01325, EC 4.2.1.3). Catalysed by aconitate hydratase: acnA.
12) Citrate => (3S)-Citryl-CoA. Reaction R01322. No gene is listed for this step.
13) (3S)-Citryl-CoA => Oxaloacetate + Acetyl-CoA. Reaction R00354. No gene is listed for this step.

[Further reactions]
- Acetyl-CoA => Malonyl-CoA. ATP + Acetyl-CoA + HCO3- <=> ADP + Orthophosphate + Malonyl-CoA (R00742, EC 6.4.1.2). Catalysed by acetyl-CoA carboxylase, biotin carboxylase subunit: accC (X994_4482), accC (X994_3168); acetyl-CoA carboxylase carboxyl transferase subunit alpha: accA (X994_253); acetyl-CoA carboxylase carboxyl transferase subunit beta: accD (X994_5412); acetyl-CoA carboxylase biotin carboxyl carrier protein: accB (X994_3169), X994_4481.
- Acetoacetyl-CoA => Acetyl-CoA. 2 Acetyl-CoA <=> CoA + Acetoacetyl-CoA (R00238, EC 2.3.1.9). Catalysed by acetyl-CoA C-acetyltransferase: X994_557, X994_2605, X994_2326, X994_674, X994_668.
- 10-Formyltetrahydrofolate => 5,10-Methenyltetrahydrofolate. 5,10-Methenyltetrahydrofolate + H2O <=> 10-Formyltetrahydrofolate + H+ (R01655, EC 3.5.4.9). Catalysed by methylenetetrahydrofolate dehydrogenase (NADP+) / methenyltetrahydrofolate cyclohydrolase: X994_133.
- 5,10-Methenyltetrahydrofolate => 5,10-Methylenetetrahydrofolate. 5,10-Methylenetetrahydrofolate + NADP+ <=> 5,10-Methenyltetrahydrofolate + NADPH (R01220, EC 1.5.1.5). Catalysed by methylenetetrahydrofolate dehydrogenase (NADP+) / methenyltetrahydrofolate cyclohydrolase: X994_133.
- 5,10-Methylenetetrahydrofolate => 5-Methyltetrahydrofolate. 5-Methyltetrahydrofolate + NAD+ <=> 5,10-Methylenetetrahydrofolate + NADH + H+ (R07168, EC 1.5.1.54). Catalysed by methylenetetrahydrofolate reductase (NADH): metF (X994_2845).
- Acetate => Acetyl-CoA. ATP + Acetate + CoA <=> AMP + Diphosphate + Acetyl-CoA (R00235, EC 6.2.1.1). Catalysed by acetyl-CoA synthetase: acs (X994_4233), X994_1280, X994_4001.

[Modules complete in this genome]
- Phosphate acetyltransferase-acetate kinase pathway, acetyl-CoA => acetate (M00579)
